1282.4634 (emmamglass/PATHGENN): Valine, leucine and isoleucine biosynthesis
Organism: Staphylococcus epidermidis
16 reactions and 9 genes.
The model file names no subsystems; reactions are grouped by the subsystem or pathway that their identifiers have in BiGG, VMH, KEGG or MetaCyc, so a group may be only a fragment of its pathway.
Identifiers like ser:SERP2155 are KEGG genes, often of other species, which seem to stand in for this genome's matching genes.

1. (S)-2-acetolactate pyruvate-lyase (carboxylating) (rxn30334_c), EC 2.2.1.6, 4.1.3.18
   2 Pyruvate + H+ -> CO2 + (2S)-2-hydroxy-2-methyl-3-oxobutanoate  (cytosol)
   Genes: ser:SERP2155 or ser:SERP1667 or sep:SE1655

2. (R)-2,3-Dihydroxy-3-methylbutanoate:NADP+ oxidoreductase (isomerizing) (rxn35351_c), EC 1.1.1.86
   NADPH + H+ + (2S)-2-hydroxy-2-methyl-3-oxobutanoate <-> (2R)-2,3-dihydroxy-3-methylbutanoate + NADP  (cytosol)
   Genes: ser:SERP1668

3. (R)-2,3-Dihydroxy-3-methylbutanoate hydro-lyase (rxn35527_c), EC 4.2.1.9
   (2R)-2,3-dihydroxy-3-methylbutanoate -> H2O + 3-Methyl-2-oxobutanoate  (cytosol)
   Genes: ser:SERP1665

4. 2-Isopropylmalate Synthase (rxn30151_c), EC 2.3.3.13, 4.1.3.12
   Acetyl-CoA + 3-Methyl-2-oxobutanoate + H2O -> 2-Isopropylmalate + CoA + H+  (cytosol)
   Genes: ser:SERP1669

5. Isopropylmalate Isomerase (rxn27543_c), EC 4.2.1.33
   2-Isopropylmalate <-> H2O + 2-Isopropylmaleate  (cytosol)
   Genes: ser:SERP1672 or ser:SERP1671

6. Isopropylmalate Isomerase (rxn33015_c), EC 4.2.1.33
   3-Isopropylmalate <-> 2-Isopropylmaleate + H2O  (cytosol)
   Genes: ser:SERP1672 or ser:SERP1671

7. (S)-2-Acetolactate methylmutase (rxn32500_c), EC 1.1.1.86, 5.4.99.3
   (2S)-2-hydroxy-2-methyl-3-oxobutanoate <-> 2-Oxo-3-hydroxyisovalerate  (cytosol)
   Genes: ser:SERP1668

8. (R)-2,3-Dihydroxy-3-methylbutanoate:NADP+ oxidoreductase (rxn31783_c), EC 1.1.1.86
   NADP + 2,3-Dihydroxy-isovalerate <-> NADPH + H+ + 2-Oxo-3-hydroxyisovalerate  (cytosol)
   Genes: ser:SERP1668

9. (R)-2,3-Dihydroxy-3-methylpentanoate:NADP+ oxidoreductase (rxn31982_c), EC 1.1.1.86
   2,3-Dihydroxy-3-methylvalerate + NADP <-> NADPH + H+ + (R)-3-Hydroxy-3-methyl-2-oxopentanoate  (cytosol)
   Genes: ser:SERP1668

10. (S)-2-Aceto-2-hydroxybutanoate:NADP+ oxidoreductase (isomerizing) (rxn32798_c), EC 1.1.1.86, 5.4.99.3
   2-Aceto-2-hydroxybutanoate <-> (R)-3-Hydroxy-3-methyl-2-oxopentanoate  (cytosol)
   Genes: ser:SERP1668

11. (R)-2-Methylmalate Hydro-Lyase (rxn32196_c), EC 4.2.1.35
   D-Citramalate <-> H2O + Citraconate  (cytosol)
   Genes: ser:SERP1672 or ser:SERP1671

12. 2-methylmaleate hydratase (rxn33387_c)
   Citraconate + H2O <-> D-erythro-3-Methylmalate  (cytosol)
   Genes: ser:SERP1672 or ser:SERP1671

13. (2R,3S)-3-methylmalate:NAD+ oxidoreductase (rxn32091_c), EC 1.1.1.85
   NAD + D-erythro-3-Methylmalate -> NADH + CO2 + 2-Oxobutyrate  (cytosol)
   Genes: ser:SERP1670

14. Acetolactate Synthase (rxn27667_c), EC 2.2.1.6
   Pyruvate + H+ + 2-Oxobutyrate <-> CO2 + 2-Aceto-2-hydroxybutanoate  (cytosol)
   Genes: ser:SERP2155 or ser:SERP1667 or sep:SE1655

15. (2R,3S)-3-isopropylmalate:NAD+ oxidoreductase (rxn37956_c), EC 1.1.1.85
   NAD + 3-Isopropylmalate <-> 2-isopropyl-3-oxosuccinate + NADH + H+  (cytosol)
   Genes: ser:SERP1670

16. Dihydroxy-Acid Dehydratase (rxn27818_c), EC 4.2.1.9
   2,3-Dihydroxy-3-methylvalerate -> H2O + 3MOP  (cytosol)
   Genes: ser:SERP1665

Genes: ser:SERP1669, ser:SERP2155, ser:SERP1667, sep:SE1655, ser:SERP1668, ser:SERP1672, ser:SERP1671, ser:SERP1670, ser:SERP1665